lipoate salvage II in an organism or community that the file does not name
Subsystem of Cecum.out.p_ctg.gfa.seq.fa.len.linear.fa.bin.684 (ParkinsonLab/ChickenGIT_modeling), a genome-scale metabolic model of an organism or community that the file does not name. It holds 3 reactions and 1 gene.

1. ATP:lipoate adenylyltransferase, EC 6.3.1.20, 2.7.7.63
   ATP + Lipoate → PPi + Lipoyl-AMP  (cytosol)
   Genes: sequence_5_108044_108910
   KEGG R07770; MetaNetX MNXR101081

2. rxn07585, EC 6.3.1.20, 2.7.7.63
   Lipoyl-AMP + Apoprotein → 2 H+ + AMP + Protein N6-(lipoyl)lysine  (cytosol)
   Genes: sequence_5_108044_108910
   KEGG R07771; MetaNetX MNXR111358

3. ATP:lipoate adenylyltransferase, EC 6.3.1.20, 2.7.7.63
   ATP + (R)-Lipoic acid → PPi + Lipoyl-AMP  (cytosol)
   Genes: sequence_5_108044_108910